Cardiolipin Biosynthesis CL(a-13:0/i-22:0/18:2(9Z,11Z)/a-15:0) (SMP0048480, PW049387)

Organism: Homo sapiens
Category: Disease

Description:
Cardiolipin (CL) is an important component of the inner mitochondrial membrane where it constitutes about 20% of the total lipid composition. It is essential for the optimal function of numerous enzymes that are involved in mitochondrial energy metabolism. (Wikipedia) Cardiolipin biosynthesis occurs mainly in the mitochondria, but there also exists an alternative synthesis route for CDP-diacylglycerol that takes place in the endoplasmic reticulum. This second route may supplement this pathway. All membrane-localized enzymes are coloured dark green in the image. First, dihydroxyacetone phosphate (or glycerone phosphate) from glycolysis is used by the cytosolic enzyme glycerol-3-phosphate dehydrogenase [NAD(+)] to synthesize sn-glycerol 3-phosphate. Second, the mitochondrial outer membrane enzyme glycerol-3-phosphate acyltransferase esterifies an acyl-group to the sn-1 position of sn-glycerol 3-phosphate to form 1-acyl-sn-glycerol 3-phosphate (lysophosphatidic acid or LPA). Third, the enzyme 1-acyl-sn-glycerol-3-phosphate acyltransferase converts LPA into phosphatidic acid (PA or 1,2-diacyl-sn-glycerol 3-phosphate) by esterifying an acyl-group to the sn-2 position of the glycerol backbone. PA is then transferred to the inner mitochondrial membrane to continue cardiolipin synthesis. Fourth, magnesium-dependent phosphatidate cytidylyltransferase catalyzes the conversion of PA into CDP-diacylglycerol. Fifth, CDP-diacylglycerol--glycerol-3-phosphate 3-phosphatidyltransferase synthesizes phosphatidylglycerophosphate (PGP). Sixth, phosphatidylglycerophosphatase and protein-tyrosine phosphatase dephosphorylates PGP to form phosphatidylglycerol (PG). Last, cardiolipin synthase catalyzes the synthesis of cardiolipin by transferring a phosphatidyl group from a second CDP-diacylglycerol to PG. It requires a divalent metal cation cofactor. Newly synthesized cardiolipins undergo remodeling, a process carried out by the enzyme tafazzin. A mutated tafazzin gene disrupts this post-synthetic remodeling and causes Barth syndrome (BTHS), an X-linked human disease (PMID: 16973164). BTHS patients seem to lack acyl specificity and consequently, many potential cardiolipin species can exist (PMID: 16226238).

Reactions and transport:
1. NADH + Dihydroxyacetone phosphate + Hydrogen Ion => NAD + Glycerol 3-phosphate; enzyme: Glycerol-3-phosphate dehydrogenase [NAD(+)], cytoplasmic (GPD1)
2. Anteisotridecanoyl-CoA + Glycerol 3-phosphate => Coenzyme A + LPA(a-13:0/0:0); enzyme: Glycerol-3-phosphate acyltransferase 1, mitochondrial (GPAM)
3. LPA(a-13:0/0:0) + Isodocosanoyl-CoA => Coenzyme A + PA(a-13:0/i-22:0); enzyme: 1-acyl-sn-glycerol-3-phosphate acyltransferase epsilon (AGPAT5)
4. Cytidine triphosphate + PA(a-13:0/i-22:0) => CDP-DG(a-13:0/i-22:0) + Pyrophosphate; enzyme: Phosphatidate cytidylyltransferase 2 (CDS2); EC 2.7.7.41
5. CDP-DG(a-13:0/i-22:0) + Glycerol 3-phosphate => PGP(a-13:0/i-22:0) + Cytidine monophosphate; enzyme: CDP-diacylglycerol--glycerol-3-phosphate 3-phosphatidyltransferase, mitochondrial (PGS1); EC 2.7.8.5
6. PGP(a-13:0/i-22:0) + Water => PG(a-13:0/i-22:0) + Phosphate; enzyme: Phosphatidylglycerophosphatase and protein-tyrosine phosphatase 1 (PTPMT1)
7. PG(a-13:0/i-22:0) + CDP-DG(18:2(9Z,11Z)/a-15:0) => Cytidine monophosphate + CL(a-13:0/i-22:0/18:2(9Z,11Z)/a-15:0); enzyme: Cardiolipin synthase (CRLS1)

Linked pathways:
Glycolysis via Dihydroxyacetone phosphate

Proteins:
Phosphatidate cytidylyltransferase 2 (CDS2, O95674); Cardiolipin synthase (CRLS1, Q9UJA2); CDP-diacylglycerol--glycerol-3-phosphate 3-phosphatidyltransferase, mitochondrial (PGS1, Q32NB8); Glycerol-3-phosphate acyltransferase 1, mitochondrial (GPAM, Q9HCL2); Glycerol-3-phosphate dehydrogenase [NAD(+)], cytoplasmic (GPD1, P21695); Phosphatidylglycerophosphatase and protein-tyrosine phosphatase 1 (PTPMT1, Q8WUK0); 1-acyl-sn-glycerol-3-phosphate acyltransferase epsilon (AGPAT5, Q9NUQ2)

Metabolites:
Anteisotridecanoyl-CoA; CDP-DG(18:2(9Z,11Z)/a-15:0); CDP-DG(a-13:0/i-22:0); CL(a-13:0/i-22:0/18:2(9Z,11Z)/a-15:0); Coenzyme A; Cytidine monophosphate; Cytidine triphosphate; Dihydroxyacetone phosphate; Glycerol 3-phosphate; Hydrogen Ion; Isodocosanoyl-CoA; LPA(a-13:0/0:0); NAD; NADH; PA(a-13:0/i-22:0); PG(a-13:0/i-22:0); PGP(a-13:0/i-22:0); Phosphate; Pyrophosphate; Water

References:
PMID 16678169, PMID 21173190, PMID 22409430, PMID 18238778, PMID 16460752, PMID 24549054, PMID 7772607, PMID 14702039, PMID 17974005